Lactobacillus sakei strain MFPB19 (Tjmoutinho/Lactobacillus): Lysine biosynthesis
Organism: Latilactobacillus sakei
3 reactions.
The model file names no subsystems; reactions are grouped by the subsystem or pathway that their identifiers have in BiGG, VMH, KEGG or MetaCyc, so a group may be only a fragment of its pathway.

- L-2-Amino-6-oxopimelate -> H2O + H+ + tetrahydrodipicolinate in the cytosol. rxn03012 (EC 3.5.99.-), no gene assigned.
- ATP + meso-2,6-Diaminopimelate + UDP-N-acetylmuramoyl-L-alanyl-D-glutamate -> ADP + Phosphate + H+ + UDP-N-acetylmuramoyl-L-alanyl-D-gamma-glutamyl-meso-2-6-diaminopimelate in the cytosol. UDP-N-acetylmuramoyl-L-alanyl-D-glutamate:(L)-meso-2,6-diaminoheptanedioate gamma-ligase (ADP-forming) (EC 6.3.2.13), no gene assigned.
- ATP + Ala-Ala + UDP-N-acetylmuramoyl-L-alanyl-D-gamma-glutamyl-meso-2-6-diaminopimelate -> ADP + Phosphate + H+ + UDP-N-acetylmuramoyl-L-alanyl-D-glutamyl-6-carboxy-L-lysyl-D-alanyl- D-alanine in the cytosol. UDP-N-acetylmuramoyl-L-alanyl-D-glutamyl-meso-2,6-diaminoheptanedioate:D-alanyl-D-alanine ligase(ADP-forming) (EC 6.3.2.10, 6.3.2.15), no gene assigned.